# De Novo Triacylglycerol Biosynthesis TG(20:3(8Z,11Z,14Z)/18:4(6Z,9Z,12Z,15Z)/20:3(8Z,11Z,14Z)) (SMP0035067, PW035969)

Organism: Homo sapiens
Category: Metabolic

## Description
A triglyceride (TG, triacylglycerol, TAG, or triacylglyceride) is an ester derived from glycerol and three fatty acids. Triglycerides are the main constituents of body fat in humans and other animals, as well as vegetable fat. They are also present in the blood to enable the bidirectional transference of adipose fat and blood glucose from the liver, and are a major component of human skin oils. (Wikipedia) De novo biosynthesis of triglycerides is also known as the phosphatidic acid pathway, and it is mainly associated with the liver and adipose tissue. All membrane-localized enzymes are coloured dark green in the image. First, dihydroxyacetone phosphate (or glycerone phosphate) from glycolysis is used by the cytosolic enzyme glycerol-3-phosphate dehydrogenase [NAD(+)] to synthesize sn-glycerol 3-phosphate. Second, the mitochondrial outer membrane enzyme glycerol-3-phosphate acyltransferase esterifies an acyl-group to the sn-1 position of sn-glycerol 3-phosphate to form 1-acyl-sn-glycerol 3-phosphate (lysophosphatidic acid or LPA). The next three steps are localized to the endoplasmic reticulum membrane. The enzyme 1-acyl-sn-glycerol-3-phosphate acyltransferase converts LPA into phosphatidic acid (1,2-diacyl-sn-glycerol 3-phosphate) by esterifying an acyl-group to the sn-2 position of the glycerol backbone. Next, magnesium-dependent phosphatidate phosphatase catalyzes the conversion of phosphatidic acid into diacylglycerol. Last, the enzyme diacylglycerol O-acyltransferase synthesizes triacylglycerol from diacylglycerol and a fatty acyl-CoA.

## Proteins
Glycerol-3-phosphate acyltransferase 1, mitochondrial (GPAM, Q9HCL2); Glycerol-3-phosphate dehydrogenase [NAD(+)], cytoplasmic (GPD1, P21695); 1-acyl-sn-glycerol-3-phosphate acyltransferase alpha (AGPAT1, Q99943); Diacylglycerol O-acyltransferase 1 (DGAT1, O75907); Phosphatidate phosphatase LPIN1 (LPIN1, Q14693)

## Metabolites
Coenzyme A; DG(20:3(8Z,11Z,14Z)/18:4(6Z,9Z,12Z,15Z)/0:0); Dihomo-gamma-Linolenoyl-CoA; Dihydroxyacetone phosphate; Glycerol 3-phosphate; Hydrogen Ion; LPA(20:3(8Z,11Z,14Z)/0:0); NAD; NADH; PA(20:3(8Z,11Z,14Z)/18:4(6Z,9Z,12Z,15Z)); Phosphate; Stearidonoyl-CoA; TG(20:3(8Z,11Z,14Z)/18:4(6Z,9Z,12Z,15Z)/20:3(8Z,11Z,14Z)); Water

## Steps
1. NADH + Dihydroxyacetone phosphate + Hydrogen Ion => NAD + Glycerol 3-phosphate; catalyst: Glycerol-3-phosphate dehydrogenase [NAD(+)], cytoplasmic (GPD1)
2. Dihomo-gamma-Linolenoyl-CoA + Glycerol 3-phosphate => Coenzyme A + LPA(20:3(8Z,11Z,14Z)/0:0); catalyst: Glycerol-3-phosphate acyltransferase 1, mitochondrial (GPAM)
3. LPA(20:3(8Z,11Z,14Z)/0:0) + Stearidonoyl-CoA => Coenzyme A + PA(20:3(8Z,11Z,14Z)/18:4(6Z,9Z,12Z,15Z)); catalyst: 1-acyl-sn-glycerol-3-phosphate acyltransferase alpha (AGPAT1)
4. Water + PA(20:3(8Z,11Z,14Z)/18:4(6Z,9Z,12Z,15Z)) => DG(20:3(8Z,11Z,14Z)/18:4(6Z,9Z,12Z,15Z)/0:0) + Phosphate; catalyst: Phosphatidate phosphatase LPIN1 (LPIN1)
5. Dihomo-gamma-Linolenoyl-CoA + DG(20:3(8Z,11Z,14Z)/18:4(6Z,9Z,12Z,15Z)/0:0) => Coenzyme A + TG(20:3(8Z,11Z,14Z)/18:4(6Z,9Z,12Z,15Z)/20:3(8Z,11Z,14Z)); catalyst: Diacylglycerol O-acyltransferase 1 (DGAT1)

## Linked pathways
Glycolysis via Dihydroxyacetone phosphate

## References
PMID 18238778, PMID 21873652, PMID 16214399, PMID 8944226, PMID 24549054, PMID 7772607, PMID 14702039, PMID 17974005